Pathway: RNA polymerase - Alteromonas mediterranea UM4b
KEGG pathway amad03020
Organism: Alteromonas mediterranea UM4b (Prokaryotes > Bacteria > other Gammaproteobacteria > Alteromonas)
Derived from the reference map by orthology, which does not show that the pathway is active here.
Class: Genetic Information Processing > Transcription

[Genes]
- rpoB (I636_17715): DNA-directed RNA polymerase subunit beta [K03043; EC 2.7.7.6]
- I636_17710: DNA-directed RNA polymerase subunit beta' [K03046; EC 2.7.7.6]
- I636_17090: DNA-directed RNA polymerase subunit alpha [K03040; EC 2.7.7.6]
- rpoZ (I636_00705): DNA-directed RNA polymerase subunit omega [K03060; EC 2.7.7.6]
